Path2Models BMID000000141630: Reactions with no subsystem (part 4 of 6)
Organism: Salmonella enterica subsp. enterica serovar Typhi str. P-stx-12
889 reactions and 577 genes.

- H(+) + a cis,cis-delta7,25-3-oxo-C44:2-[acp] + NADPH ⇌ a cis,cis-delta7,25-3-hydroxyC44:2-[acp] + NADP(+) in the intracellular. MNXR64056_i (EC 1.1.1.100), encoded by MetaCyc_GH9O_2325_MONOMER.
- H(+) + NADPH + a 3-oxo-docosapentaenoyl [acp] ⇌ NADP(+) + 3R-hydroxy-docosapentaenoyl [acp] in the intracellular. MNXR62742_i (EC 1.1.1.100), encoded by MetaCyc_GH9O_2325_MONOMER.
- H(+) + a 3-oxo-cis-Δ9-hexadecenoyl-[acp] + NADPH ⇌ a 3R-hydroxy cis Δ9-hexadecenoyl-[acp] + NADP(+) in the intracellular. MNXR20969_i (EC 1.1.1.100), encoded by MetaCyc_GH9O_2325_MONOMER.
- a 3R-hydroxy cis Δ9-hexadecenoyl-[acp] ⇌ a trans-Δ3-cis-Δ9-hexadecenoyl-[acp] + H2O in the intracellular. MNXR20970_i (EC 4.2.1.59), no gene assigned.
- H(+) + a trans-Δ3-cis-Δ9-hexadecenoyl-[acp] + NADPH ⇌ NADP(+) + a palmitoleoyl-[acp] in the intracellular. MNXR20971_i (EC 1.3.1.10), no gene assigned.
- a 3-oxo-cis-vaccenoyl-[acp] + CO(2) + holo-[acyl-carrier protein] ⇌ a palmitoleoyl-[acp] + a malonyl-[acp] in the intracellular. MNXR36778_i (EC 2.3.1.179), encoded by MetaCyc_GH9O_590_MONOMER.
- (KDO)2-(palmitoleoyl)-lipid IVA + holo-[acyl-carrier protein] ⇌ a palmitoleoyl-[acp] + (KDO)2-lipid IVA in the intracellular. MNXR37224_i (EC 2.3.1.-), no gene assigned.
- H2O + a palmitoleoyl-[acp] ⇌ H(+) + holo-[acyl-carrier protein] + palmitoleate in the intracellular. MNXR37888_i (EC 3.1.2.14), no gene assigned.
- a cis,cis-delta7,25-C44:2-[acp] + a malonyl-[acp] ⇌ a cis,cis-delta9,27-3-oxo-C46:2-[acp] + CO(2) + holo-[acyl-carrier protein] in the intracellular. MNXR64069_i (EC 2.3.1.179), encoded by MetaCyc_GH9O_590_MONOMER.
- H(+) + a cis,cis-delta9,27-3-oxo-C46:2-[acp] + NADPH ⇌ a cis,cis-delta9,27-3-hydroxyC46:2-[acp] + NADP(+) in the intracellular. MNXR64073_i (EC 1.1.1.100), encoded by MetaCyc_GH9O_2325_MONOMER.
- H(+) + NADPH + a 3-oxo-hexanoyl-[acp] ⇌ an (R)-3-hydroxyhexanoyl-[acp] + NADP(+) in the intracellular. MNXR23864_i (EC 1.1.1.100), encoded by MetaCyc_GH9O_2325_MONOMER.
- H(+) + a cis-delta17-3-oxo-C36:1-[acp] + NADPH ⇌ a cis-delta17-3-hydroxyC36:1-[acp] + NADP(+) in the intracellular. MNXR64086_i (EC 1.1.1.100), encoded by MetaCyc_GH9O_2325_MONOMER.
- H(+) + NADPH + 3-oxo-eicosatrienoyl-CoA ⇌ NADP(+) + 3-hydroxy-eicosatrienoyl-CoA in the intracellular. MNXR62733_i (EC 1.1.1.100), encoded by MetaCyc_GH9O_2325_MONOMER.
- H(+) + NADPH + an acetoacetyl-[acp] ⇌ NADP(+) + a (R)-3-hydroxybutanoyl-[acp] in the intracellular. MNXR23861_i (EC 1.1.1.100), encoded by MetaCyc_GH9O_2325_MONOMER.
- 2,5-didehydro-D-gluconate + NADPH + H(+) ⇌ 2-dehydro-L-idonate + NADP(+) in the intracellular. RXN0-7020, encoded by MetaCyc_GH9O_3352_MONOMER or MetaCyc_GH9O_3940_MONOMER.
- H(+) + a cis,cis-delta11,23-3-oxo-C42:2-[acp] + NADPH ⇌ a cis,cis-delta11,23-3-hydroxyC42:2-[acp] + NADP(+) in the intracellular. MNXR64075_i (EC 1.1.1.100), encoded by MetaCyc_GH9O_2325_MONOMER.
- H(+) + NADPH + a 3-oxo-dodecanoyl-[acp] ⇌ a (R)-3-hydroxydodecanoyl-[acp] + NADP(+) in the intracellular. MNXR23874_i (EC 1.1.1.100), encoded by MetaCyc_GH9O_2325_MONOMER.
- H(+) + a cis,cis-delta5,17-3-oxo-C36:2-[acp] + NADPH ⇌ a cis,cis-delta5,17-3-hydroxyC36:2[acp] + NADP(+) in the intracellular. MNXR64058_i (EC 1.1.1.100), encoded by MetaCyc_GH9O_2325_MONOMER.
- H(+) + a cis,cis-delta17,35-3-oxo-C54:2-[acp] + NADPH ⇌ a cis,cis-delta17,35-3-hydroxyC54:2-[acp] + NADP(+) in the intracellular. MNXR64025_i (EC 1.1.1.100), encoded by MetaCyc_GH9O_2325_MONOMER.
- H(+) + NADPH + a 3-oxo-decanoyl-[acp] ⇌ NADP(+) + an (R)-3-hydroxydecanoyl-[acp] in the intracellular. MNXR23871_i (EC 1.1.1.100), encoded by MetaCyc_GH9O_2325_MONOMER.
- H2O + a trans-Δ2-decenoyl-[acp] ⇌ an (R)-3-hydroxydecanoyl-[acp] in the intracellular. MNXR20342_i (EC 4.2.1.59), encoded by MetaCyc_GH9O_2488_MONOMER.
- H(+) + NADPH + acetoacetyl-CoA ⇌ (R)-3-hydroxybutanoyl-CoA(4-) + NADP(+) in the intracellular. MNXR63284_i (EC 1.1.1.36), encoded by MetaCyc_GH9O_2325_MONOMER.
- H(+) + a cis,cis-delta9,21-3-oxo-C40:2-[acp] + NADPH ⇌ a cis,cis-delta9,21-3-hydroxyC40:2-[acp] + NADP(+) in the intracellular. MNXR64037_i (EC 1.1.1.100), encoded by MetaCyc_GH9O_2325_MONOMER.
- H(+) + NADPH + a 3-oxo-octanoyl-[acp] ⇌ a (R)-3-hydroxyoctanoyl-[acp] + NADP(+) in the intracellular. MNXR23868_i (EC 1.1.1.100), encoded by MetaCyc_GH9O_2325_MONOMER.
- H(+) + NADPH ⇌ NADP(+) + H2 in the intracellular. hydrogen:NADP+ oxidoreductase (EC 1.12.1.2, 1.12.1.3), encoded by MetaCyc_GH9O_1430_MONOMER or MetaCyc_GH9O_1431_MONOMER or MetaCyc_GH9O_3919_MONOMER or MetaCyc_GH9O_3920_MONOMER or MetaCyc_GH9O_3921_MONOMER or MetaCyc_GH9O_3922_MONOMER.
- 2 H(+) + a reduced hydrogenase 3 ⇌ an oxidized hydrogenase 3 + H2 in the intracellular. MNXR62576_i, encoded by MetaCyc_GH9O_1430_MONOMER or MetaCyc_GH9O_1431_MONOMER or MetaCyc_GH9O_3919_MONOMER or MetaCyc_GH9O_3920_MONOMER or MetaCyc_GH9O_3921_MONOMER or MetaCyc_GH9O_3922_MONOMER.
- H(+) + a reduced hydrogenase 3 + CO(2) ⇌ an oxidized hydrogenase 3 + formate in the intracellular. MNXR22038_i, no gene assigned.
- H2O + GTP ⇌ H(+) + formate + 7,8-dihydroneopterin 3'-triphosphate(4-) in the intracellular. GTP 7,8-8,9-dihydrolase (EC 3.5.4.16), encoded by MetaCyc_GH9O_818_MONOMER.
- 7,8-dihydroneopterin 3'-triphosphate(4-) ⇌ 7,8-dihydromonapterin triphosphate in the intracellular. MNXR20438_i (EC 5.-.-.-), encoded by MetaCyc_GH9O_3991_MONOMER.
- 3 H2O + 7,8-dihydromonapterin triphosphate ⇌ 2 H(+) + 7,8-dihydromonapterin + 3 phosphate in the intracellular. MNXR63939_i, no gene assigned.
- glycolaldehyde + 2-amino-6-(hydroxymethyl)-7,8-dihydropteridin-4-ol ⇌ 7,8-dihydromonapterin in the intracellular. MNXR62226_i (EC 4.1.2.25), encoded by MetaCyc_GH9O_3991_MONOMER.
- H(+) + NADPH + 7,8-dihydromonapterin ⇌ tetrahydromonapterin + NADP(+) in the intracellular. MNXR63938_i (EC 1.5.1.-), no gene assigned.
- H(+) + a cis,cis-delta13,31-3-oxo-C50:2-[acp] + NADPH ⇌ a cis,cis-delta13,31-3-hydroxy C50:2-[acp] + NADP(+) in the intracellular. MNXR64011_i (EC 1.1.1.100), encoded by MetaCyc_GH9O_2325_MONOMER.
- H(+) + NADPH + a 3-oxo-myristoyl-[acp] ⇌ NADP(+) + an (3R)-3-hydroxymyristoyl-[acp] in the intracellular. MNXR23878_i (EC 1.1.1.100), encoded by MetaCyc_GH9O_2325_MONOMER.
- H2O + a trans tetradec-2-enoyl-[acp] ⇌ an (3R)-3-hydroxymyristoyl-[acp] in the intracellular. MNXR23879_i (EC 4.2.1.59), encoded by MetaCyc_GH9O_290_MONOMER.
- H(+) + UDP-2,3-bis(3-hydroxytetradecanoyl)-D-glucosamine(2-) + holo-[acyl-carrier protein] ⇌ UDP-3-O-[(3R)-3-hydroxytetradecanoyl]-D-glucosamine(1-) + an (3R)-3-hydroxymyristoyl-[acp] in the intracellular. MNXR38093_i (EC 2.3.1.191), encoded by MetaCyc_GH9O_288_MONOMER.
- H(+) + a cis-delta7-3-oxo-C26:1-[acp] + NADPH ⇌ a cis-delta7-3-hydroxyC26:1-[acp] + NADP(+) in the intracellular. MNXR64052_i (EC 1.1.1.100), encoded by MetaCyc_GH9O_2325_MONOMER.
- H(+) + a cis,cis-delta15,27-3-oxo-C46:2-[acp] + NADPH ⇌ a cis,cis-delta15,27-3-hydroxyC46:2-[acp] + NADP(+) in the intracellular. MNXR64065_i (EC 1.1.1.100), encoded by MetaCyc_GH9O_2325_MONOMER.
- H(+) + a cis,cis-delta19,37-3-oxo-C56:2-[acp] + NADPH ⇌ a cis,cis-delta19,37-3-hydroxy-C56:2-[acp] + NADP(+) in the intracellular. MNXR64059_i (EC 1.1.1.100), encoded by MetaCyc_GH9O_2325_MONOMER.
- H(+) + a cis-delta15-3-oxo-C34:1-[acp] + NADPH ⇌ a cis-delta15-3-hydroxyC34:1-[acp] + NADP(+) in the intracellular. MNXR64051_i (EC 1.1.1.100), encoded by MetaCyc_GH9O_2325_MONOMER.
- H(+) + a cis-delta13-3-oxo-C32:1-[acp] + NADPH ⇌ a cis-delta13-3-hydroxyC32:1-[acp] + NADP(+) in the intracellular. MNXR64039_i (EC 1.1.1.100), encoded by MetaCyc_GH9O_2325_MONOMER.
- H(+) + a 3-oxo-petroslinoyl-[acp] + NADPH ⇌ a (R)-3-hydroxypetroselinoyl-[acp] + NADP(+) in the intracellular. MNXR23888_i (EC 1.1.1.100), encoded by MetaCyc_GH9O_2325_MONOMER.
- H(+) + a 3-oxo-glutaryl-[acp] methyl ester + NADPH ⇌ a 3R-hydroxyglutaryl-[acp] methyl ester + NADP(+) in the intracellular. MNXR21506_i (EC 1.1.1.100), encoded by MetaCyc_GH9O_2325_MONOMER.
- a 3R-hydroxyglutaryl-[acp] methyl ester ⇌ an enoylglutaryl-[acp] methyl ester + H2O in the intracellular. MNXR21507_i (EC 4.2.1.59), no gene assigned.
- H(+) + NADPH + 3-oxo-docosapentaenoyl-CoA ⇌ NADP(+) + 3-hydroxy-docosapentaenoyl-CoA in the intracellular. MNXR62989_i (EC 1.1.1.100), encoded by MetaCyc_GH9O_2325_MONOMER.
- H(+) + NADPH + a 3-oxoacyl-[acp] ⇌ NADP(+) + a (3R)-3-hydroxyacyl-[acyl-carrier protein] in the intracellular. MNXR19616_i (EC 1.1.1.100), encoded by MetaCyc_GH9O_2325_MONOMER.
- H2O + a trans-2-enoyl-[acyl-carrier protein] ⇌ a (3R)-3-hydroxyacyl-[acyl-carrier protein] in the intracellular. MNXR19611_i (EC 4.2.1.59), no gene assigned.
- H(+) + oxalatosuccinate(3-) + NADPH ⇌ D-threo-isocitrate(3-) + NADP(+) in the intracellular. MNXR5632_i (EC 1.1.1.-, 1.1.1.42), encoded by MetaCyc_GH9O_2273_MONOMER.
- H2O + cis-aconitate(3-) ⇌ D-threo-isocitrate(3-) in the intracellular. MNXR444_i (EC 4.2.1.3), encoded by MetaCyc_GH9O_1536_MONOMER.
- citrate ⇌ D-threo-isocitrate(3-) in the intracellular. RXN-14047, encoded by MetaCyc_GH9O_196_MONOMER or MetaCyc_GH9O_1536_MONOMER.
- D-threo-isocitrate(3-) + NADP(+) ⇌ CO(2) + 2-oxoglutarate + NADPH in the intracellular. MNXR3069_i (EC 1.1.1.42), encoded by MetaCyc_GH9O_2273_MONOMER.
- D-threo-isocitrate(3-) + NAD(+) ⇌ NADH(2-) + CO(2) + 2-oxoglutarate in the intracellular. MNXR3068_i (EC 1.1.1.286, 1.1.1.41), encoded by MetaCyc_GH9O_2273_MONOMER.
- H(+) + 3-methyl-2-oxobutanoate ⇌ CO(2) + isobutyraldehyde in the intracellular. MNXR22886_i (EC 4.1.1.72), encoded by MetaCyc_GH9O_553_MONOMER.
- a cis,cis-delta11,29-3-oxo-C48:2-[acp] + CO(2) + holo-[acyl-carrier protein] ⇌ a cis,cis-delta9,27-C46:2-[acp] + a malonyl-[acp] in the intracellular. MNXR64082_i (EC 2.3.1.179), encoded by MetaCyc_GH9O_590_MONOMER.
- a malonyl-[acp] + a cis,cis-delta19-37-C56:2-[acp] ⇌ a cis,cis-delta21,39-3-oxo-C58:2-[acp] + CO(2) + holo-[acyl-carrier protein] in the intracellular. MNXR64071_i (EC 2.3.1.179), encoded by MetaCyc_GH9O_590_MONOMER.
- a cis,cis-delta5,17-C36:2-[acp] + a malonyl-[acp] ⇌ a cis,cis-delta7,19-3-oxo-C38:2-[acp] + CO(2) + holo-[acyl-carrier protein] in the intracellular. MNXR64088_i (EC 2.3.1.179), encoded by MetaCyc_GH9O_590_MONOMER.
- a cis,cis-delta5,23-C42:2-[acp] + a malonyl-[acp] ⇌ a cis,cis-delta7,25-3-oxo-C44:2-[acp] + CO(2) + holo-[acyl-carrier protein] in the intracellular. MNXR64048_i (EC 2.3.1.179), encoded by MetaCyc_GH9O_590_MONOMER.
- a cis,cis-delta15,27-C46:2-[acp] + a malonyl-[acp] ⇌ a cis,cis-delta17,29-3-oxo-C48:2-[acp] + CO(2) + holo-[acyl-carrier protein] in the intracellular. MNXR64076_i (EC 2.3.1.179), encoded by MetaCyc_GH9O_590_MONOMER.
- a cis,cis-delta11,29-C48:2-[acp] + a malonyl-[acp] ⇌ a cis,cis-delta13,31-3-oxo-C50:2-[acp] + CO(2) + holo-[acyl-carrier protein] in the intracellular. MNXR64010_i (EC 2.3.1.179), encoded by MetaCyc_GH9O_590_MONOMER.
- a cis,cis-delta7,19-C38:2-[acp] + a malonyl-[acp] ⇌ a cis,cis-delta9,21-3-oxo-C40:2-[acp] + CO(2) + holo-[acyl-carrier protein] in the intracellular. MNXR64023_i (EC 2.3.1.179), encoded by MetaCyc_GH9O_590_MONOMER.
- a cis,cis-delta17,35-C54:2-[acp] + a malonyl-[acp] ⇌ a cis,cis-delta19,37-3-oxo-C56:2-[acp] + CO(2) + holo-[acyl-carrier protein] in the intracellular. MNXR64055_i (EC 2.3.1.179), encoded by MetaCyc_GH9O_590_MONOMER.
- a cis,cis-delta17,29-C48:2-[acp] + a malonyl-[acp] ⇌ a cis,cis-delta19,31-3-oxo-C50:2-[acp] + CO(2) + holo-[acyl-carrier protein] in the intracellular. MNXR64087_i (EC 2.3.1.179), encoded by MetaCyc_GH9O_590_MONOMER.
- a cis,cis-delta13,25-C44:2-[acp] + a malonyl-[acp] ⇌ a cis,cis-delta15,27-3-oxo-C46:2-[acp] + CO(2) + holo-[acyl-carrier protein] in the intracellular. MNXR64060_i (EC 2.3.1.179), encoded by MetaCyc_GH9O_590_MONOMER.
- a cis,cis-delta11,23-C42:2-[acp] + a malonyl-[acp] ⇌ a cis,cis-delta13,25-3-oxo-C44:2-[acp] + CO(2) + holo-[acyl-carrier protein] in the intracellular. MNXR64046_i (EC 2.3.1.179), encoded by MetaCyc_GH9O_590_MONOMER.
- a cis,cis-delta3,15-C34:2-[acp] + a malonyl-[acp] ⇌ a cis,cis-delta5,17-3-oxo-C36:2-[acp] + CO(2) + holo-[acyl-carrier protein] in the intracellular. MNXR64030_i (EC 2.3.1.179), encoded by MetaCyc_GH9O_590_MONOMER.
- a cis,cis-delta15,33-C52:2-[acp] + a malonyl-[acp] ⇌ a cis,cis-delta17,35-3-oxo-C54:2-[acp] + CO(2) + holo-[acyl-carrier protein] in the intracellular. MNXR64090_i (EC 2.3.1.179), encoded by MetaCyc_GH9O_590_MONOMER.
- a cis,cis-delta3,21-C40:2-[acp] + a malonyl-[acp] ⇌ a cis,cis-delta5,23-3-oxo-C42:2-[acp] + CO(2) + holo-[acyl-carrier protein] in the intracellular. MNXR64081_i (EC 2.3.1.179), encoded by MetaCyc_GH9O_590_MONOMER.
- a cis,cis-delta11,23-3-oxo-C42:2-[acp] + CO(2) + holo-[acyl-carrier protein] ⇌ a cis,cis-delta9,21-C40:2-[acp] + a malonyl-[acp] in the intracellular. MNXR64070_i (EC 2.3.1.179), encoded by MetaCyc_GH9O_590_MONOMER.
- a cis,cis-delta13,31-C50:2-[acp] + a malonyl-[acp] ⇌ a cis,cis-delta15,33-3-oxo-C52:2-[acp] + CO(2) + holo-[acyl-carrier protein] in the intracellular. MNXR64016_i (EC 2.3.1.179), encoded by MetaCyc_GH9O_590_MONOMER.
- CO(2) + a 3-oxo-palmitoyl-[acp] + holo-[acyl-carrier protein] ⇌ a myristoyl-[acp] + a malonyl-[acp] in the intracellular. MNXR37885_i (EC 2.3.1.41), no gene assigned.
- holo-[acyl-carrier protein] + Kdo2-lipid A(6-) ⇌ (KDO)2-(lauroyl)-lipid IVA + a myristoyl-[acp] in the intracellular. MNXR37201_i (EC 2.3.1.-), encoded by MetaCyc_GH9O_1275_MONOMER.
- (KDO)2-(palmitoleoyl-myristoyl)-lipid A + holo-[acyl-carrier protein] ⇌ a myristoyl-[acp] + (KDO)2-(palmitoleoyl)-lipid IVA in the intracellular. MNXR37202_i (EC 2.3.1.-), encoded by MetaCyc_GH9O_1275_MONOMER.
- ATP + myristate + holo-[acyl-carrier protein] ⇌ diphosphate(3-) + AMP + a myristoyl-[acp] in the intracellular. MNXR62884_i (EC 6.2.1.20), no gene assigned.
- diphosphate(3-) + (Z)-15-tetracosenoyl-CoA + AMP ⇌ CoA + ATP + nervonate in the intracellular. MNXR55353_i (EC 6.2.1.3), encoded by MetaCyc_GH9O_1395_MONOMER.
- diphosphate(3-) + AMP + a 3-methyl-branched 2,3,4-saturated fatty acyl-CoA ⇌ CoA + ATP + a 3-methyl-branched 2,3,4-saturated fatty acid in the intracellular. MNXR64141_i (EC 6.2.1.-), encoded by MetaCyc_GH9O_1395_MONOMER.
- diphosphate(3-) + AMP + linoleoyl-CoA(4-) ⇌ CoA + linoleate + ATP in the intracellular. MNXR2015_i (EC 6.2.1.3), encoded by MetaCyc_GH9O_1395_MONOMER.
- a 2-methyl branched 2,3,4-saturated fatty acid: + CoA + ATP ⇌ a 2-methyl branched 2,3,4-saturated fatty acyl-CoA: + diphosphate(3-) + AMP in the intracellular. RXN66-483, encoded by MetaCyc_GH9O_1395_MONOMER.
- diphosphate(3-) + AMP + eicosapentaenoyl-CoA ⇌ CoA + all-cis-5,8,11,14,17-icosapentaenoate + ATP in the intracellular. MNXR62726_i (EC 6.2.1.3), encoded by MetaCyc_GH9O_1395_MONOMER.
- diphosphate(3-) + AMP + α-linolenoyl-CoA ⇌ CoA + ATP + alpha-linolenate in the intracellular. MNXR55347_i (EC 6.2.1.3), encoded by MetaCyc_GH9O_1395_MONOMER.
- caprate + CoA + ATP ⇌ diphosphate(3-) + AMP + decanoyl-CoA in the intracellular. MNXR1994_i (EC 6.2.1.3), encoded by MetaCyc_GH9O_1395_MONOMER.
- an oxidized electron-transfer flavoprotein + decanoyl-CoA ⇌ a reduced electron-transfer flavoprotein + trans-dec-2-enoyl-CoA in the intracellular. MNXR63112_i (EC 1.3.8.7), encoded by MetaCyc_GH9O_1974_MONOMER or MetaCyc_GH9O_3286_MONOMER.
- an oxidized electron-transfer flavoprotein + a medium-chain 2,3,4-saturated fatty acyl CoA ⇌ a reduced electron-transfer flavoprotein + a medium-chain trans-2,3-dehydroacyl-CoA in the intracellular. MNXR62459_i (EC 1.3.8.7), encoded by MetaCyc_GH9O_1974_MONOMER or MetaCyc_GH9O_3286_MONOMER.
- an oxidized electron-transfer flavoprotein + a 2,3,4-saturated fatty acyl CoA ⇌ a reduced electron-transfer flavoprotein + a trans-2-enoyl-CoA in the intracellular. MNXR61857_i (EC 1.3.8.-), encoded by MetaCyc_GH9O_1974_MONOMER or MetaCyc_GH9O_3286_MONOMER.
- crotonoyl-CoA(4-) + a reduced electron-transfer flavoprotein ⇌ an oxidized electron-transfer flavoprotein + butanoyl-CoA in the intracellular. MNXR20180_i (EC 1.3.8.1), no gene assigned.
- an oxidized electron-transfer flavoprotein + isovaleryl-CoA ⇌ a reduced electron-transfer flavoprotein + 3-methylcrotonyl-CoA in the intracellular. MNXR63858_i (EC 1.3.8.4), encoded by MetaCyc_GH9O_5500_MONOMER.
- an oxidized electron-transfer flavoprotein + 2-methylbutanoyl-CoA ⇌ a reduced electron-transfer flavoprotein + 2-methylbut-2-enoyl-CoA in the intracellular. MNXR36760_i (EC 1.3.8.5), no gene assigned.
- acetoacetate + butanoyl-CoA ⇌ butyrate + acetoacetyl-CoA in the intracellular. MNXR61623_i (EC 2.8.3.9), no gene assigned.
- CoA + acetoacetyl-CoA ⇌ 2 acetyl-CoA(4-) in the intracellular. MNXR61851_i (EC 2.3.1.9), encoded by MetaCyc_GH9O_3749_MONOMER.
- CoA + 3-oxodecanoyl-CoA ⇌ acetyl-CoA(4-) + octanoyl-CoA(4-) in the intracellular. MNXR63113_i (EC 2.3.1.16), encoded by MetaCyc_GH9O_576_MONOMER or MetaCyc_GH9O_4928_MONOMER.
- CoA + 3-oxo-fatty acyl-CoA(4-) ⇌ acetyl-CoA(4-) + a 2,3,4-saturated fatty acyl CoA in the intracellular. MNXR61995_i (EC 2.3.1.16), encoded by MetaCyc_GH9O_576_MONOMER or MetaCyc_GH9O_4928_MONOMER.
- H2O + a 2,3,4-saturated fatty acyl CoA ⇌ H(+) + CoA + a 2,3,4-saturated fatty acid in the intracellular. MNXR64197_i (EC 3.1.2.2), no gene assigned.
- diphosphate(3-) + AMP + a 2,3,4-saturated fatty acyl CoA ⇌ CoA + ATP + a 2,3,4-saturated fatty acid in the intracellular. MNXR61858_i (EC 6.2.1.3), encoded by MetaCyc_GH9O_1395_MONOMER.
- CoA + a [methyl-Co(III) corrinoid Fe-S protein] + carbon monoxide ⇌ acetyl-CoA(4-) + a [Co(I) corrinoid Fe-S protein] in the intracellular. MNXR61853_i (EC 2.3.1.169), encoded by MetaCyc_GH9O_5259_MONOMER.
- CoA + 1-O-acetylmaltose ⇌ acetyl-CoA(4-) + beta-maltose in the intracellular. MNXR37180_i (EC 2.3.1.79), encoded by MetaCyc_GH9O_3095_MONOMER.
- H2O + alpha-maltotriose ⇌ beta-maltose + alpha-D-glucose in the intracellular. MNXR39720_i (EC 3.2.1.20), encoded by MetaCyc_GH9O_3179_MONOMER or MetaCyc_GH9O_4967_MONOMER.
- starch + H2O ⇌ glucose + beta-maltose in the intracellular. MNXR61672_i (EC 3.2.1.1), encoded by MetaCyc_GH9O_4542_MONOMER.
- starch + H2O ⇌ D-glucopyranose + linear maltodextrin + beta-maltose in the intracellular. MNXR62565_i (EC 3.2.1.-), encoded by MetaCyc_GH9O_4542_MONOMER.
- alpha,alpha-trehalose + linear maltodextrin ⇌ a maltooligosyl-trehalose in the intracellular. MNXR61690_i (EC 3.2.1.141), encoded by MetaCyc_GH9O_4542_MONOMER.
- linear maltodextrin ⇌ a maltooligosyl-trehalose in the intracellular. MNXR61837_i (EC 5.4.99.15), encoded by MetaCyc_GH9O_1737_MONOMER.
- linear maltodextrin + alpha-D-glucose ⇌ linear maltodextrin + beta-maltose in the intracellular. MNXR62566_i (EC 2.4.1.25), encoded by MetaCyc_GH9O_4362_MONOMER.
- H2O + glycogen ⇌ linear maltodextrin in the intracellular. MNXR63227_i (EC 3.2.1.68), encoded by MetaCyc_GH9O_1738_MONOMER.
- beta-D-glucose + alpha-maltoheptaose ⇌ alpha-maltohexaose + beta-maltose in the intracellular. MNXR39733_i, encoded by MetaCyc_GH9O_4362_MONOMER.
- beta-D-glucose + alpha-maltotetraose ⇌ alpha-maltotriose + beta-maltose in the intracellular. MNXR39730_i (EC 2.4.1.25), encoded by MetaCyc_GH9O_4362_MONOMER.
- alpha-maltotriose + alpha-D-glucose 1-phosphate(2-) ⇌ alpha-maltotetraose + phosphate in the intracellular. MNXR39737_i (EC 2.4.1.1), encoded by MetaCyc_GH9O_4363_MONOMER.
- H2O + limit dextrin ⇌ alpha-maltotetraose + a debranched limit dextrin in the intracellular. MNXR63884_i (EC 3.2.1.33), encoded by MetaCyc_GH9O_4381_MONOMER.
- alpha-D-glucose 1-phosphate(2-) ⇌ a debranched limit dextrin + phosphate in the intracellular. MNXR37839_i (EC 2.4.1.1), encoded by MetaCyc_GH9O_4363_MONOMER.
- beta-D-glucose + a debranched limit dextrin ⇌ a limit dextrin with short branches + H2O in the intracellular. MNXR19762_i (EC 3.2.1.33), no gene assigned.
- limit dextrin ⇌ a limit dextrin with short branches in the intracellular. MNXR63669_i (EC 2.4.1.25), encoded by MetaCyc_GH9O_4362_MONOMER.
- alpha-maltotriose + glucan ⇌ D-glucopyranose + glucan in the intracellular. MNXR62592_i (EC 2.4.1.25), encoded by MetaCyc_GH9O_4362_MONOMER.
- H2O + alpha-D-glucose 1-phosphate(2-) ⇌ D-glucopyranose + phosphate in the intracellular. D-Glucose-1-phosphate phosphohydrolase (EC 3.1.3.10), encoded by MetaCyc_GH9O_2429_MONOMER.
- D-glucopyranose ⇌ keto-D-fructose in the intracellular. MNXR61962_i (EC 5.3.1.5), encoded by MetaCyc_GH9O_4536_MONOMER.
- H2O + D-fructofuranose 1-phosphate(2-) ⇌ keto-D-fructose + phosphate in the intracellular. MNXR24215_i (EC 3.1.3.-), encoded by MetaCyc_GH9O_3497_MONOMER.
- H(+) + ADP + beta-D-fructofuranose 6-phosphate(2-) ⇌ keto-D-fructose + ATP in the intracellular. MNXR37417_i (EC 2.7.1.4), encoded by MetaCyc_GH9O_3190_MONOMER.
- H2O + alpha-D-glucose ⇌ alpha-maltohexaose + alpha-D-glucose in the intracellular. MNXR61734_i (EC 3.2.1.1, 3.2.1.98), encoded by MetaCyc_GH9O_4542_MONOMER.
- H2O + alpha-maltose ⇌ 2 alpha-D-glucose in the intracellular. MNXR14493_i (EC 3.2.1.107, 3.2.1.20, 3.2.1.22, 3.2.1.48, 3.2.1.84), encoded by MetaCyc_GH9O_4967_MONOMER.
- H2O + alpha-D-glucose ⇌ alpha-D-glucose + alpha-D-glucose in the intracellular. MNXR62020_i (EC 3.2.1.20), encoded by MetaCyc_GH9O_3179_MONOMER or MetaCyc_GH9O_4967_MONOMER.
- H2O + alpha-D-glucose ⇌ alpha-maltopentaose + alpha-D-glucose in the intracellular. MNXR61869_i (EC 3.2.1.1), encoded by MetaCyc_GH9O_1185_MONOMER or MetaCyc_GH9O_4542_MONOMER.
- beta-D-glucose + alpha-D-glucose ⇌ alpha,alpha-trehalose + H2O in the intracellular. MNXR13851_i (EC 3.2.1.28), encoded by MetaCyc_GH9O_1421_MONOMER or MetaCyc_GH9O_4461_MONOMER.
- alpha-D-glucose ⇌ starch in the intracellular. MNXR63373_i (EC 2.4.1.18), encoded by MetaCyc_GH9O_4382_MONOMER.
- starch + H2O ⇌ a large-branched glucan in the intracellular. MNXR22478_i (EC 3.2.1.1), encoded by MetaCyc_GH9O_4542_MONOMER.
- alpha-D-glucose ⇌ glycogen in the intracellular. MNXR61970_i (EC 2.4.1.18), encoded by MetaCyc_GH9O_4382_MONOMER.
- limit dextrin + alpha-D-glucose 1-phosphate(2-) ⇌ glycogen + phosphate in the intracellular. MNXR61973_i (EC 2.4.1.1), encoded by MetaCyc_GH9O_4378_MONOMER or MetaCyc_GH9O_4363_MONOMER.
- glycogen ⇌ a glucosylated glycogenin in the intracellular. MNXR22897_i (EC 2.4.1.18), encoded by MetaCyc_GH9O_4382_MONOMER.
- a glucosylated glycogenin + UDP ⇌ a glucosylated glycogenin + UDP-D-glucose(2-) in the intracellular. MNXR63367_i (EC 2.4.1.11), encoded by MetaCyc_GH9O_4379_MONOMER.
- cellulose + UDP ⇌ cellulose + UDP-D-glucose(2-) in the intracellular. MNXR61899_i (EC 2.4.1.12), encoded by MetaCyc_GH9O_4482_MONOMER or MetaCyc_GH9O_4484_MONOMER or MetaCyc_GH9O_4485_MONOMER.
- GDP(2-) + a 1,4-β-D-glucan ⇌ cellulose + GDP-D-glucose in the intracellular. MNXR61898_i (EC 2.4.1.29), encoded by MetaCyc_GH9O_4482_MONOMER or MetaCyc_GH9O_4485_MONOMER.
- cellodextrin ⇌ cellulose + H2O in the intracellular. MNXR49662_i (EC 3.2.1.4), encoded by MetaCyc_GH9O_4483_MONOMER.
- H(+) + UDP + galactosyl-(glucosyl)3-(heptosyl)3-Kdo2-lipid A-bisphosphate ⇌ UDP-D-glucose(2-) + galactosyl-(glucosyl)2-(heptosyl)3-Kdo2-lipid A-bisphosphate in the intracellular. MNXR63881_i (EC 2.4.1.58), encoded by MetaCyc_GH9O_4603_MONOMER.
- H(+) + UDP + galactosyl-(glucosyl)2-(heptosyl)3-Kdo2-lipid A-bisphosphate ⇌ UDP-D-glucose(2-) + galactosyl-glucosyl-(heptosyl)3-Kdo2-lipid A-bisphosphate in the intracellular. MNXR63880_i (EC 2.4.1.73), encoded by MetaCyc_GH9O_4604_MONOMER.
- H(+) + UDP + galactosyl-glucosyl-(heptosyl)3-Kdo2-lipid A-bisphosphate ⇌ UDP-alpha-D-galactose + glucosyl-(heptosyl)3-Kdo2-lipid A-bisphosphate in the intracellular. MNXR63879_i (EC 2.4.1.44), encoded by MetaCyc_GH9O_4605_MONOMER.
- H(+) + ADP + glucosyl-(heptosyl)3-Kdo2-lipid A-bisphosphate ⇌ ATP + glucosyl-(heptosyl)3-Kdo2-lipid A-phosphate in the intracellular. MNXR37957_i (EC 2.7.1.-), encoded by MetaCyc_GH9O_4602_MONOMER.
- H(+) + ADP + glucosyl-(heptosyl)3-Kdo2-lipid A-phosphate ⇌ ADP-L-glycero-beta-D-manno-heptose + glucosyl-(heptosyl)2-Kdo2-lipid A-phosphate in the intracellular. MNXR37956_i (EC 2.4.-.-), encoded by MetaCyc_GH9O_4609_MONOMER.
- H(+) + ADP + glucosyl-(heptosyl)2-Kdo2-lipid A-phosphate ⇌ ATP + glucosyl-(heptosyl)2-Kdo2-lipid A in the intracellular. MNXR37955_i (EC 2.7.1.-), encoded by MetaCyc_GH9O_4607_MONOMER.
- H(+) + UDP + glucosyl-(heptosyl)2-Kdo2-lipid A ⇌ UDP-D-glucose(2-) + (heptosyl)2-Kdo2-lipid A in the intracellular. MNXR63878_i (EC 2.4.1.-), encoded by MetaCyc_GH9O_4608_MONOMER.
- H(+) + ADP + (heptosyl)2-Kdo2-lipid A ⇌ ADP-L-glycero-beta-D-manno-heptose + heptosyl-Kdo2-lipid A in the intracellular. MNXR37951_i (EC 2.-.-.-), encoded by MetaCyc_GH9O_4597_MONOMER or MetaCyc_GH9O_4598_MONOMER.
- H(+) + ADP + lipid A-core ⇌ ADP-L-glycero-beta-D-manno-heptose + galactosyl-(glucosyl)3-(heptosyl)3-Kdo2-lipid A-bisphosphate in the intracellular. MNXR37961_i (EC 2.4.-.-), no gene assigned.
- 2 H(+) + ADP-L-glycero-beta-D-manno-heptose + Kdo2-lipid A(6-) ⇌ ADP + heptosyl-Kdo2-lipid A in the intracellular. MNXR37953_i (EC 2.4.-.-), encoded by MetaCyc_GH9O_4598_MONOMER.
- ADP + alpha-D-glucose ⇌ ADP-D-glucose + alpha-D-glucose in the intracellular. MNXR61972_i (EC 2.4.1.21), encoded by MetaCyc_GH9O_4379_MONOMER.
- a long-linear glucan + alpha-D-glucose ⇌ a short glucan in the intracellular. MNXR22483_i (EC 2.4.1.25), encoded by MetaCyc_GH9O_4362_MONOMER.
- H2O + a long-linear glucan ⇌ a short glucan in the intracellular. MNXR22480_i (EC 3.2.1.1), encoded by MetaCyc_GH9O_4542_MONOMER.
- CoA + a [pyruvate dehydrogenase E2 protein] N6-S-acetyldihydrolipoyl-L-lysine ⇌ a [pyruvate dehydrogenase E2 protein] N6-dihydrolipoyl-L-lysine + acetyl-CoA(4-) in the intracellular. MNXR24111_i (EC 2.3.1.12), encoded by MetaCyc_GH9O_188_MONOMER or MetaCyc_GH9O_189_MONOMER or MetaCyc_GH9O_2586_MONOMER.
- H(+) + NADH(2-) + a [pyruvate dehydrogenase E2 protein] N6-lipoyl-L-lysine ⇌ a [pyruvate dehydrogenase E2 protein] N6-dihydrolipoyl-L-lysine + NAD(+) in the intracellular. MNXR24110_i (EC 1.8.1.4), encoded by MetaCyc_GH9O_188_MONOMER or MetaCyc_GH9O_191_MONOMER or MetaCyc_GH9O_2586_MONOMER.
- H2O + fluoroacetaldehyde + NAD(+) ⇌ 2 H(+) + NADH(2-) + fluoroacetate in the intracellular. fluoroacetaldehyde:NAD+ oxidoreductase (EC 1.2.1.69), no gene assigned.
- H(+) + NADH(2-) + keto-D-fructuronate ⇌ D-mannonate + NAD(+) in the intracellular. MNXR37188_i (EC 1.1.1.57), encoded by MetaCyc_GH9O_3906_MONOMER.
- H(+) + NADH(2-) + (5-hydroxyindol-3-yl)acetaldehyde ⇌ NAD(+) + 5-hydroxytryptophol in the intracellular. MNXR21032_i (EC 1.1.1.1), encoded by MetaCyc_GH9O_1491_MONOMER or MetaCyc_GH9O_1728_MONOMER or MetaCyc_GH9O_2684_MONOMER.
- H(+) + NADH(2-) + D-tagaturonate ⇌ D-altronate + NAD(+) in the intracellular. MNXR4977_i (EC 1.1.1.58), encoded by MetaCyc_GH9O_3906_MONOMER.
- H(+) + NADH(2-) + oxalatosuccinate(3-) ⇌ D-threo-isocitrate(3-) + NAD(+) in the intracellular. MNXR5767_i (EC 1.1.1.-, 1.1.1.41), encoded by MetaCyc_GH9O_2273_MONOMER.
- H2O + NAD(+) + precorrin-3B ⇌ H(+) + NADH(2-) + precorrin-3A(7-) + dioxygen in the intracellular. MNXR37261_i (EC 1.14.13.83), no gene assigned.
- NADH(2-) + H2O ⇌ (6R)-6beta-hydroxy-1,4,5,6-tetrahydronicotinamide adenine dinucleotide in the intracellular. MNXR22349_i, no gene assigned.
- H(+) + NADH(2-) + 3-dehydro-2-deoxy-D-gluconate ⇌ 2-deoxy-D-gluconate + NAD(+) in the intracellular. R04049 (EC 1.1.1.125), encoded by MetaCyc_GH9O_3746_MONOMER.
- NH4(+) + 2 H2O + 3 NAD(+) ⇌ nitrite + 3 NADH(2-) + 4 H(+) in the intracellular. RXN-13854, encoded by MetaCyc_GH9O_4314_MONOMER.
- NADH(2-) + H2O ⇌ (6S)-6beta-hydroxy-1,4,5,6-tetrahydronicotinamide adenine dinucleotide in the intracellular. MNXR22348_i, no gene assigned.
- 2 H(+) + AMP + NMNH ⇌ NADH(2-) + H2O in the intracellular. MNXR9877_i (EC 3.6.1.18, 3.6.1.22, 3.6.1.9), encoded by MetaCyc_GH9O_5145_MONOMER.
- q-10-formyldihydrofolate: C20H19N7O7 + NADH(2-) + H(+) ⇌ 10-formyltetrahydrofolate(2-) + NAD(+) in the intracellular. RXN-13909, encoded by MetaCyc_GH9O_2979_MONOMER.
- (6S)-5,6,7,8-tetrahydrofolate + N-formylmethionyl-tRNA(fMet) ⇌ 10-formyltetrahydrofolate(2-) + L-methionyl-tRNA(fMet) in the intracellular. MNXR62026_i (EC 2.1.2.9), encoded by MetaCyc_GH9O_4239_MONOMER.
- 5,6,7,8-tetrahydrobiopterin + NAD(+) ⇌ H(+) + NADH(2-) + 7,8-dihydrobiopterin in the intracellular. MNXR37719_i (EC 1.5.1.-), encoded by MetaCyc_GH9O_2979_MONOMER.
- 4a-hydroxytetrahydrobiopterin ⇌ H2O + 7,8-dihydrobiopterin in the intracellular. MNXR37718_i (EC 4.2.1.96), no gene assigned.
- 3 H(+) + 2 NADH(2-) + L-histidine zwitterion ⇌ L-histidinol(1+) + H2O + 2 NAD(+) in the intracellular. L-Histidinol:NAD+ oxidoreductase (EC 1.1.1.23), encoded by MetaCyc_GH9O_959_MONOMER.
- H(+) + NADH(2-) + (S)-lactaldehyde ⇌ (S)-propane-1,2-diol + NAD(+) in the intracellular. (S)-Propane-1,2-diol:NAD+ oxidoreductase (EC 1.1.1.77), encoded by MetaCyc_GH9O_3690_MONOMER.
- NADH(2-) + CO(2) + D-ribulose 5-phosphate(2-) ⇌ 6-phosphonatooxy-D-gluconate + NAD(+) in the intracellular. MNXR22552_i (EC 1.1.1.-), no gene assigned.